Pyrimidine catabolism in Thermus scotoductus KI2
Subsystem of AGORA2 Thermus scotoductus KI2, a genome-scale metabolic model of Thermus scotoductus KI2, version 2.01. It holds 9 reactions and 4 genes.

- dUMP + Water → Deoxyuridine + hydrogenphosphate in the cytosol. 5-Nucleotidase (dUMP) (EC 3.1.3.5, 3.1.3.89), encoded by N686_RS11690 or N686_RS09280. Rhea 29358; KEGG R02102; MetaNetX MNXR102028.
- Water + UMP → hydrogenphosphate + Uridine in the cytosol. 5-Nucleotidase (UMP) (EC 3.1.3.5), encoded by N686_RS11690. Rhea 29362; KEGG R00963; MetaNetX MNXR102032.
- hydrogenphosphate + Uridine ⇌ alpha-D-Ribose 1-phosphate + uracil in the cytosol. Pyrimidine-Nucleoside Phosphorylase (Uracil) (EC 2.4.2.2, 2.4.2.3), encoded by N686_RS10715. Rhea 24391; KEGG R01876; MetaNetX MNXR103377.
- cytosine + alpha-D-Ribose 1-phosphate → Cytidine + hydrogenphosphate in the cytosol. pyrimidine-nucleoside phosphorylase (cytosine) (EC 2.4.2.2), encoded by N686_RS10715.
- Cytidine + Water + proton → Ammonium + Uridine in the cytosol. Cytidine Deaminase (EC 3.5.4.5), encoded by N686_RS01275. Rhea 16072; KEGG R01878; MetaNetX MNXR97039.
- dCMP + Water → Deoxycytidine + hydrogenphosphate in the cytosol. 5-Nucleotidase (dCMP) (EC 3.1.3.5, 3.1.3.89), encoded by N686_RS11690. Rhea 29366; KEGG R01664; MetaNetX MNXR102033.
- Deoxycytidine + Water + proton → Deoxyuridine + Ammonium in the cytosol. Deoxycytidine Deaminase (EC 3.5.4.5), encoded by N686_RS01275. Rhea 13436; KEGG R02485; MetaNetX MNXR97207.
- CMP + Water → Cytidine + hydrogenphosphate in the cytosol. 5-Nucleotidase (CMP) (EC 3.1.3.5, 3.1.3.91), encoded by N686_RS11690. Rhea 29370; KEGG R00511; MetaNetX MNXR102034.
- dTMP + Water → hydrogenphosphate + Thymidine in the cytosol. 5-Nucleotidase (dTMP) (EC 3.1.3.35, 3.1.3.5, 3.1.3.89), encoded by N686_RS11690. Rhea 11083; KEGG R01569; MetaNetX MNXR102035.

Genes: N686_RS01275, N686_RS11690, N686_RS09280, N686_RS10715